585528.6 (emmamglass/bacterialvaginosis_interactions): D-Glutamine and D-glutamate metabolism
Organism: Gardnerella vaginalis ATCC 14018 = JCM 11026
3 reactions and 4 genes.
The model file names no subsystems; reactions are grouped by the subsystem or pathway that their identifiers have in BiGG, VMH, KEGG or MetaCyc, so a group may be only a fragment of its pathway.
Gene identifiers with a prefix, such as gvg:HMPREF0421_20475, appear to be sequence matches in KEGG and can belong to other species.

reaction | equation | compartment | EC | gene rule | PMID
UDP-N-acetylmuramate:L-alanine ligase (ADP-forming) | L-Alanine + UDP-MurNAc + ATP -> UDP-N-acetylmuramoyl-L-alanine + ADP + Phosphate + H+ | cytosol | 6.3.2.8 | gvg:HMPREF0421_20475 | -
UDP-N-acetylmuramoyl-L-alanine:D-glutamate ligase(ADP-forming) | UDP-N-acetylmuramoyl-L-alanine + ATP + D-Glutamate -> UDP-N-acetylmuramoyl-L-alanyl-D-glutamate + ADP + Phosphate + H+ | cytosol | 6.3.2.9 | gvg:HMPREF0421_20472 or teh:GKE56_06805 | -
Glutamate Racemase | L-Glutamate <-> D-Glutamate | cytosol | 5.1.1.3 | gvg:HMPREF0421_20490 | -